Nitrogen metabolism in Escherichia coli KTE184
Subsystem of AGORA2 Escherichia coli KTE184, a genome-scale metabolic model of Escherichia coli KTE184, version 2.01. It holds 7 reactions and 6 genes.

- Cyanate + H2O => Carbamate in the cytosol. carbamate hydro-lyase (EC 4.2.1.104), encoded by A13E_RS14995 or WP_000616241.1.
- Carbamate + 2 H+ <=> CO2 + Ammonium in the cytosol. carbamate hydro-lyase (EC 4.2.1.104), encoded by WP_000616241.1 or A13E_RS14995.
- Cyanate + H+ + Bicarbonate <=> Carbamate + CO2 in the cytosol. Cyanate C-N-lyase, encoded by A13E_RS14995 or WP_000616241.1.
- H2O + NAD+ + Ammonium <=> 2 H+ + Hydroxylamine + NADH in the cytosol. NADH:hydroxylamine oxidoreductase, encoded by A13E_RS12175 or WP_000458809.1.
- NADH + 2 Nitric oxide + 2 O2 => H+ + NAD+ + 2 Nitrate in the cytosol. nitric oxide dioxygenase (EC 1.14.12.17), encoded by 1181730.3.4064_88.peg.
- NADPH + 2 Nitric oxide + 2 O2 => H+ + NADP+ + 2 Nitrate in the cytosol. nitric oxide dioxygenase (EC 1.14.12.17), encoded by 1181730.3.4064_88.peg.
- H2O + 2 H+ + (-)-Ureidoglycolate => CO2 + glyoxylate + 2 Ammonium in the cytosol. Ureidoglycolate hydrolase (EC 3.5.3.19), encoded by A13E_RS14210.